One subsystem of Lactobacillus taiwanensis strain 114t (Tjmoutinho/Lactobacillus), a genome-scale metabolic model of Lactobacillus taiwanensis: 7 reactions and 4 genes.
The model file names no subsystems; reactions are grouped by the subsystem or pathway that their identifiers have in BiGG, VMH, KEGG or MetaCyc, so a group may be only a fragment of its pathway.

1. UDP-N-acetylmuramoyl-L-alanyl-D-glutamate:L-lysine gamma-ligase (ADP-forming), EC 6.3.2.7
   ATP + L-Lysine + UDP-N-acetylmuramoyl-L-alanyl-D-glutamate ⇌ ADP + Phosphate + H+ + UDP-N-acetylmuramoyl-L-alanyl-D-glutamyl-L-lysine  (cytosol)
   Genes: 508451_._11_._peg_._2021

2. Undecaprenyl-diphosphate phosphohydrolase, EC 3.6.1.27
   H2O + Bactoprenyl diphosphate → Phosphate + 2 H+ + Undecaprenylphosphate  (cytosol)

3. UDPMurAc(oyl-L-Ala-D-gamma-Glu-L-Lys-D-Ala-D-Ala):undecaprenyl-phosphate phospho-N-acetylmuramoyl-pentapeptide-transferase, EC 2.7.8.13
   Undecaprenylphosphate + UDPMurAc(oyl-L-Ala-D-gamma-Glu-L-Lys-D-Ala-D-Ala) ⇌ UMP + MurAc(oyl-L-Ala-D-gamma-Glu-L-Lys-D-Ala-D-Ala)-diphospho- undecaprenol  (cytosol)
   Genes: 508451_._11_._peg_._1496

4. UDP-N-acetylmuramoyl-L-alanyl-gamma-D-glutamyl-meso-2,6-diaminopimeloyl-D-alanyl-D-alanine:undecaprenyl-phosphate phospho-N-acetylmuramoyl-pentapeptide-transferase, EC 2.7.8.13
   Undecaprenylphosphate + UDP-N-acetylmuramoyl-L-alanyl-D-glutamyl-6-carboxy-L-lysyl-D-alanyl- D-alanine ⇌ UMP + Undecaprenyl-diphospho-N-acetylmuramoyl-L-alanyl-D-glutamyl-meso-2-6-diaminopimeloyl-D-alanyl-D-alanine  (cytosol)
   Genes: 508451_._11_._peg_._1496

5. UDP-N-acetyl-D-glucosamine:undecaprenyl-diphospho-N-acetylmuramoyl-L-alanyl-gamma-D-glutamyl-meso-2,6-diaminopimeloyl-D-alanyl-D-alanine 4-beta-N-acetylglucosaminlytransferase, EC 2.4.1.227
   UDP-N-acetylglucosamine + Undecaprenyl-diphospho-N-acetylmuramoyl-L-alanyl-D-glutamyl-meso-2-6-diaminopimeloyl-D-alanyl-D-alanine ⇌ UDP + Undecaprenyl-diphospho-N-acetylmuramoyl--N-acetylglucosamine-L-ala-D-glu-meso-2-6-diaminopimeloyl-D-ala-D-ala  (cytosol)
   Genes: 508451_._11_._peg_._1494

6. UDP-N-acetyl-D-glucosamine:N-acetyl-alpha-D-muramyl(oyl-L-Ala-gamma-D-Glu-L-Lys-D-Ala-D-Ala)-diphosphoundecaprenol 4-beta-N-acetylglucosaminlytransferase, EC 2.4.1.227
   UDP-N-acetylglucosamine + MurAc(oyl-L-Ala-D-gamma-Glu-L-Lys-D-Ala-D-Ala)-diphospho- undecaprenol ⇌ UDP + Undecaprenyl-diphospho-N-acetylmuramoyl-(N-acetylglucosamine)-L-alanyl-gamma-D-glutamyl-L-lysyl-D-alanyl-D-alanine  (cytosol)
   Genes: 508451_._11_._peg_._1494

7. Undecaprenyl-diphospho-N-acetylmuramoyl-(N-acetylglucosamine)-L-alanyl-gamma-D-glutamyl-L-lysyl-D-alanyl-D-alanine:ammonia ligase (ADP-forming), EC 6.3.5.-
   ATP + NH3 + Undecaprenyl-diphospho-N-acetylmuramoyl-(N-acetylglucosamine)-L-alanyl-gamma-D-glutamyl-L-lysyl-D-alanyl-D-alanine → ADP + Phosphate + H+ + Undecaprenyl-diphospho-N-acetylmuramoyl-(N-acetylglucosamine)-L-alanyl-D-isoglutaminyl-L-lysyl-D-alanyl-D-alanine  (cytosol)
   Genes: 508451_._11_._peg_._2027

Subsystem: Peptidoglycan biosynthesis